Generated by homology with MetaCyc database (JunGeng/Microbiota-D3): pyruvate fermentation to butanoate
Organism: Fusobacterium periodonticum
5 reactions and 7 genes.

- butanoyl-CoA + ETF-Oxidized + H+ <-> crotonyl-CoA + ETF-Reduced in the system. butyryl-CoA dehydrogenase;butanoyl-CoA dehydrogenase (EC 1.3.8.1), encoded by WP_005968052.1 or WP_008794683.1. PMID 13130521, 13319294, 13130522, 7601336.
- (S)-3-hydroxybutanoyl-CoA <-> crotonyl-CoA + H2O in the system. crotonyl-CoA hydratase;(S)-3-hydroxybutanoyl-CoA hydratase;crotonase;(S)-3-hydroxybutanoyl-CoA hydro-lyase (crotonoyl-CoA-forming);3-hydroxybutyryl-CoA dehydratase (EC 4.2.1.150), encoded by WP_005968396.1.
- CoA + 2 Oxidized-ferredoxins + pyruvate <-> acetyl-CoA + CO2 + H+ + 2 Reduced-ferredoxins in the system. pyruvate synthase;pyruvate:ferredoxin oxidoreductase;pyruvate ferredoxin oxidoreductase;pyruvate-ferredoxin oxidoreductase (EC 1.2.7.1), encoded by WP_008793302.1 or WP_008794413.1.
- 2 acetyl-CoA <-> acetoacetyl-CoA + CoA in the system. acetyl-CoA C-acetyltransferase;acetoacetyl-CoA thiolase;acetyl-CoA acetyltransferase;acetoacetyl-CoA beta-ketothiolase (EC 2.3.1.9), encoded by WP_008793776.1.
- NAD+ + (S)-3-hydroxybutanoyl-CoA <-> acetoacetyl-CoA + NADH + H+ in the system. (S)-3-hydroxybutyryl-CoA dehydrogenase;hydroxybutyryl-coA dehydrogenase;(S)-3-hydroxybutanoyl-CoA dehydrogeanse (EC 1.1.1.35), encoded by WP_008793377.1.

Genes: WP_008793776.1, WP_005968052.1, WP_008794683.1, WP_008793302.1, WP_008794413.1, WP_005968396.1, WP_008793377.1